Phosphatidylethanolamine Biosynthesis PE(15:0/20:4(5Z,8Z,11Z,14Z)) (SMP0082305, PW083323)

Organism: Bos taurus
Category: Metabolic
Propagated by homology from PW016003

Reactions
1. L-Serine + PC(15:0/20:4(5Z,8Z,11Z,14Z)) => PS(15:0/20:4(5Z,8Z,11Z,14Z)) + Choline; enzyme: Phosphatidylserine synthase 1 (PTDSS1); EC 2.7.8.-
2. Transport: PS(15:0/20:4(5Z,8Z,11Z,14Z)) [Endoplasmic Reticulum Membrane] => PS(15:0/20:4(5Z,8Z,11Z,14Z)) [Mitochondrial Inner Membrane]
3. PS(15:0/20:4(5Z,8Z,11Z,14Z)) => PE(15:0/20:4(5Z,8Z,11Z,14Z)) + Carbon dioxide; enzyme: Phosphatidylserine decarboxylase proenzyme, mitochondrial (PISD)
4. Transport: PE(15:0/20:4(5Z,8Z,11Z,14Z)) [Endoplasmic Reticulum Membrane] => PE(15:0/20:4(5Z,8Z,11Z,14Z)) [Mitochondrial Inner Membrane]
5. Ethanolamine + Adenosine triphosphate => Adenosine diphosphate + Hydrogen Ion + O-Phosphoethanolamine; enzyme: Choline kinase alpha (CHKA); EC 2.7.1.82
6. Cytidine triphosphate + O-Phosphoethanolamine => CDP-Ethanolamine + Pyrophosphate; enzyme: Ethanolamine-phosphate cytidylyltransferase (PCYT2); EC 2.7.7.14
7. DG(15:0/20:4(5Z,8Z,11Z,14Z)/0:0) + CDP-Ethanolamine => Cytidine monophosphate + PE(15:0/20:4(5Z,8Z,11Z,14Z)); enzyme: Ethanolaminephosphotransferase 1 (SELENOI)

Linked pathways
Phosphatidylcholine Biosynthesis via PC(15:0/20:4(5Z,8Z,11Z,14Z))

Proteins
Phosphatidylserine decarboxylase proenzyme, mitochondrial (PISD, Q58DH2); Ethanolamine-phosphate cytidylyltransferase (PCYT2, Q5EA75); Choline kinase alpha (CHKA, F1MI39); Phosphatidylserine synthase 1 (PTDSS1, Q2KHY9); Ethanolaminephosphotransferase 1 (SELENOI, Q17QM4)

Metabolites
Adenosine diphosphate; Adenosine triphosphate; CDP-Ethanolamine; Carbon dioxide; Choline; Cytidine monophosphate; Cytidine triphosphate; DG(15:0/20:4(5Z,8Z,11Z,14Z)/0:0); Ethanolamine; Hydrogen Ion; L-Serine; O-Phosphoethanolamine; PC(15:0/20:4(5Z,8Z,11Z,14Z)); PE(15:0/20:4(5Z,8Z,11Z,14Z)); PS(15:0/20:4(5Z,8Z,11Z,14Z)); Pyrophosphate

Summary
Phosphatidylethanolamines (PE) are a class of phospholipids that incorporate a phosphoric acid headgroup into a diacylglycerol backbone. They are the second most abundant phospholipid in eukaryotic cell membranes, and contrary to phosphatidylcholine, it is concentrated with phosphatidylserine in the cell membrane's inner leaflet. In the visualization, all enzymes that are dark green in colour are membrane-localized. The first pathway synthesizes phosphatidylethanolamine from ethanolamine via the Kennedy pathway. First, the cytosol-localized enzyme choline/ethanolamine kinase catalyzes the conversion of choline into phosphocholine. Second, choline-phosphate cytidylyltransferase, localized to the endoplasmic reticulum membrane, catalyzes the conversion of phosphocholine to CDP-choline. Last, choline/ethanolaminephosphotransferase catalyzes phosphatidylcholine biosynthesis from CDP-choline. It requires either magnesium or manganese ions as cofactors. Phosphatidylethanolamine is also synthesized from phosphatidylserine at the mitochondrial inner membrane by phosphatidylserine decarboxylase. Phosphatidylserine, itself, is synthesized using a base-exchange reaction with phosphatidylcholine. This reaction is catalyzed by phosphatidylserine synthase which is located in the endoplasmic reticulum membrane.